Cardiolipin Biosynthesis CL(20:3(11Z,14Z,17Z)/20:2(11Z,14Z)/18:2(9Z,12Z)/20:3(11Z,14Z,17Z)) (SMP0329851)

Organism: Mus musculus
Category: Metabolite Pathway / Metabolic

Summary:
Cardiolipin (CL) is an important component of the inner mitochondrial membrane where it constitutes about 20% of the total lipid composition. It is essential for the optimal function of numerous enzymes that are involved in mitochondrial energy metabolism (Wikipedia). Cardiolipin biosynthesis occurs mainly in the mitochondria, but there also exists an alternative synthesis route for CDP-diacylglycerol that takes place in the endoplasmic reticulum. This second route may supplement this pathway. All membrane-localized enzymes are coloured dark green in the image. First, dihydroxyacetone phosphate (or glycerone phosphate) from glycolysis is used by the cytosolic enzyme glycerol-3-phosphate dehydrogenase [NAD(+)] to synthesize sn-glycerol 3-phosphate. Second, the mitochondrial outer membrane enzyme glycerol-3-phosphate acyltransferase esterifies an acyl-group to the sn-1 position of sn-glycerol 3-phosphate to form 1-acyl-sn-glycerol 3-phosphate (lysophosphatidic acid or LPA). Third, the enzyme 1-acyl-sn-glycerol-3-phosphate acyltransferase converts LPA into phosphatidic acid (PA or 1,2-diacyl-sn-glycerol 3-phosphate) by esterifying an acyl-group to the sn-2 position of the glycerol backbone. PA is then transferred to the inner mitochondrial membrane to continue cardiolipin synthesis. Fourth, magnesium-dependent phosphatidate cytidylyltransferase catalyzes the conversion of PA into CDP-diacylglycerol. Fifth, CDP-diacylglycerol--glycerol-3-phosphate 3-phosphatidyltransferase synthesizes phosphatidylglycerophosphate (PGP). Sixth, phosphatidylglycerophosphatase and protein-tyrosine phosphatase dephosphorylates PGP to form phosphatidylglycerol (PG). Last, cardiolipin synthase catalyzes the synthesis of cardiolipin by transferring a phosphatidyl group from a second CDP-diacylglycerol to PG. It requires a divalent metal cation cofactor.

Reactions among these elements:
1. Dihydroxyacetone phosphate + NADH => Glycerol 3-phosphate + NAD; catalysed by Glycerol-3-phosphate dehydrogenase [NAD(+)], cytoplasmic (Gpd1)

Proteins:
Glycerol-3-phosphate dehydrogenase [NAD(+)], cytoplasmic (Gpd1, P13707); Glycerol-3-phosphate dehydrogenase [NAD(+)], cytoplasmic (Gpd1, Q5DTS5); 1-Acyl-sn-glycerol-3-phosphate acyltransferase epsilon (Agpat5, Q9D1E8); 1-acyl-sn-glycerol-3-phosphate acyltransferase epsilon (Agpat5, Q8CGN6); Phosphatidate cytidylyltransferase 2 (Cds2, Q99L43); Phosphatidate cytidylyltransferase 2 (Cds2, Q6NSU1); CDP-diacylglycerol--glycerol-3-phosphate 3-phosphatidyltransferase, mitochondrial (Pgs1, Q8BHF7); CDP-diacylglycerol--glycerol-3-phosphate 3-phosphatidyltransferase, mitochondrial (Pgs1, Q8R4R7); Phosphatidylglycerophosphatase and protein-tyrosine phosphatase 1 (Ptpmt1, Q66GT5); Phosphatidylglycerophosphatase and protein-tyrosine phosphatase 1 (Ptpmt1, Q9D622); Glycerol-3-phosphate acyltransferase; Cardiolipin synthase

Genes in the diagram:
Gpam, Crls1

Metabolites:
Coenzyme A; Cytidine monophosphate; Cytidine triphosphate; Dihydroxyacetone phosphate; Eicosadienoyl-CoA; Eicosatrienoyl-CoA; Glycerol 3-phosphate; Hydrogen Ion; NAD; NADH; PG(16:0/16:0); Phosphate; Pyrophosphate; Water

References:
PMID 3027100, PMID 3755721, PMID 3015943, PMID 1721057, PMID 16682971, PMID 16141072